AGORA2 Bacteroides fragilis HMW 616: Lipopolysaccharide biosynthesis
Organism: Bacteroides fragilis HMW 616
30 reactions and 19 genes.

- D-Arabinose 5-phosphate + H2O + Phosphoenolpyruvate ⇌ 3-Deoxy-D-manno-octulosonate 8-phosphate + phosphate in the cytosol. 3-deoxy-D-manno-octulosonic-acid 8-phosphate synthease, reversible (EC 2.5.1.55), encoded by HMPREF1205_RS20300.
- H2O + 3-Deoxy-D-manno-octulosonate 8-phosphate → 3-Deoxy-D-manno-2-octulosonate + phosphate in the cytosol. 3-deoxy-manno-octulosonate-8-phosphatase (EC 3.1.3.45), encoded by WP_005807661.1 or HMPREF1205_RS10125.
- CTP + 3-Deoxy-D-manno-2-octulosonate → CMP-3-deoxy-D-manno-octulosonate + Diphosphate in the cytosol. 3-deoxy-manno-octulosonate cytidylyltransferase (EC 2.7.7.38), encoded by (WP_005777647.1 or HMPREF1205_RS14225) or (WP_005775482.1 or HMPREF1205_RS21425).
- CMP-3-deoxy-D-manno-octulosonate + KDO-lipid IV(A) ⇌ CMP + H+ + KDO(2)-lipid IV(A) in the cytosol. 3-deoxy-D-manno-octulosonic acid transferase (EC 2.4.99.13), no gene assigned.
- Dodecanoyl-ACP (n-C12:0ACP) + KDO(2)-lipid IV(A) → acyl carrier protein + KDO(2)-lipid IV(A) with laurate in the cytosol. Endotoxin Synthesis (lauroyl transferase) (EC 2.3.1.-), encoded by HMPREF1205_RS07040.
- KDO(2)-lipid IV(A) with laurate + Myristoyl-ACP (n-C14:0ACP) → acyl carrier protein + KDO(2)-lipid (A) in the cytosol. Endotoxin Synthesis (myristoyl transferase) (EC 2.3.1.-), no gene assigned.
- ADP-L-glycero-D-manno-heptose + KDO(2)-lipid (A) → ADP + H+ + heptosyl-kdo2-lipidA in the cytosol. heptosyltransferase I (LPS core synthesis) (EC 2.4.1.-), no gene assigned.
- ADP-L-glycero-D-manno-heptose + heptosyl-kdo2-lipidA → ADP + H+ + heptosyl-heptosyl-kdo2-lipidA in the cytosol. heptosyltransferase II (LPS core synthesis) (EC 2.4.1.-), no gene assigned.
- ATP + heptosyl-heptosyl-kdo2-lipidA → ADP + H+ + phospho-heptosyl-heptosyl-kdo2-lipidA in the cytosol. LPS heptose kinase I (LPS core synthesis) (EC 2.7.1.166), no gene assigned.
- ADP-L-glycero-D-manno-heptose + phospho-heptosyl-heptosyl-kdo2-lipidA → ADP + H+ + heptosyl-phospho-heptosyl-heptosyl-kdo2-lipidA in the cytosol. heptosyltransferase III (LPS core synthesis) (EC 2.4.1.-), no gene assigned.
- ATP + heptosyl-phospho-heptosyl-heptosyl-kdo2-lipidA → ADP + H+ + phospho-heptosyl-phospho-heptosyl-heptosyl-kdo2-lipidA in the cytosol. LPS heptose kinase II (LPS core synthesis) (EC 2.7.1.167), no gene assigned.
- CMP-3-deoxy-D-manno-octulosonate + phospho-heptosyl-phospho-heptosyl-heptosyl-kdo2-lipidA → CMP + H+ + kdo-phospho-heptosyl-phospho-heptosyl-heptosyl-kdo2-lipidA in the cytosol. 3-deoxy-D-manno-octulosonic acid transferase III (LPS core biosynthesis) (EC 2.4.99.12), no gene assigned.
- dTDP-L-rhamnose + kdo-phospho-heptosyl-phospho-heptosyl-heptosyl-kdo2-lipidA → dTDP + H+ + inner core oligosaccharide lipid A (E coli) in the cytosol. rhamnosyltransferase I (LPS core biosynthesis) (EC 2.4.1.-), no gene assigned.
- inner core oligosaccharide lipid A (E coli) + UDPglucose → glucosyl-inner core oligosaccharide lipid A + H+ + UDP in the cytosol. glucosyltransferase I (LPS core synthesis) (EC 2.4.1.-), no gene assigned.
- glucosyl-inner core oligosaccharide lipid A + UDPglucose → galactosyl-glucosyl-inner core oligosaccharide lipid A + H+ + UDP in the cytosol. galactosyltransferase I (LPS core synthesis) (EC 2.4.1.-), no gene assigned.
- galactosyl-glucosyl-inner core oligosaccharide lipid A + UDPglucose → glucosyl-galactosyl-glucosyl-inner core oligosaccharide lipid A + H+ + UDP in the cytosol. glucosyltransferase II (LPS core synthesis) (EC 2.4.1.-), no gene assigned.
- glucosyl-galactosyl-glucosyl-inner core oligosaccharide lipid A + UDPglucose → glucosyl-glucosyl-galactosyl-glucosyl-inner core oligosaccharide lipid A + H+ + UDP in the cytosol. glucosyltransferase III (LPS core synthesis) (EC 2.4.1.-), no gene assigned.
- ADP-L-glycero-D-manno-heptose + glucosyl-glucosyl-galactosyl-glucosyl-inner core oligosaccharide lipid A → ADP + core oligosaccharide lipid A + H+ in the cytosol. heptosyltransferase IV (LPS core synthesis) (EC 2.4.1.56), no gene assigned.
- CMP-3-deoxy-D-manno-octulosonate + 2,3,23-Tetrakis(beta-hydroxymyristoyl)-D-glucosaminyl-1,6-beta-D-glucosamine 1,4-bisphosphate → CMP + H+ + KDO-lipid IV(A) in the cytosol. 3-deoxy-D-manno-octulosonic acid transferase (EC 2.4.99.12), no gene assigned.
- Sedoheptulose 7-phosphate ⇌ D-Glycero-D-manno-heptose 7-phosphate in the cytosol. sedoheptulose 7-phosphate isomerase (reversible) (EC 5.3.1.-), no gene assigned.
- ATP + D-Glycero-D-manno-heptose 7-phosphate → ADP + D-Glycero-D-manno-heptose 1,7-bisphosphate + H+ in the cytosol. D-glycero-D-manno-heptose 7-phosphate kinase (EC 2.7.1.167, 2.7.7.70), no gene assigned.
- D-Glycero-D-manno-heptose 1,7-bisphosphate + H2O → D-Glycero-D-manno-heptose 1-phosphate + phosphate in the cytosol. D-glycero-D-manno-heptose 1,7-bisphosphate phosphatase (EC 3.1.3.82, 3.1.3.83), no gene assigned.
- ATP + D-Glycero-D-manno-heptose 1-phosphate + H+ → ADP-D-glycero-D-manno-heptose + Diphosphate in the cytosol. D-glycero-D-manno-hepose 1-phosphate adenyltransferase (EC 2.7.1.167, 2.7.7.70), no gene assigned.
- ADP-D-glycero-D-manno-heptose → ADP-L-glycero-D-manno-heptose in the cytosol. ADP-D-glycero-D-manno-heptose epimerase (EC 5.1.3.20), no gene assigned.
- dTDP-4-dehydro-6-deoxy-L-mannose(2-) + H+ + NADPH ⇌ dTDP-L-rhamnose + NADP+ in the cytosol. dTDP-4-dehydrorhamnose reductase, reversible (EC 1.1.1.133), encoded by (HMPREF1205_RS14410 or HMPREF1205_RS06730 or HMPREF1205_RS19200) or (HMPREF1205_RS14410 or HMPREF1205_RS19200 or HMPREF1205_RS06730).
- H2O + UDP-3-O-(3-hydroxytetradecanoyl)-N-acetylglucosamine → Acetate + UDP-3-O-(3-hydroxytetradecanoyl)-D-glucosamine in the cytosol. UDP-3-O-acetylglucosamine deacetylase (EC 3.5.1.108), encoded by WP_005775630.1.
- (R)-3-Hydroxytetradecanoyl-[acyl-carrier protein] + UDP-3-O-(3-hydroxytetradecanoyl)-D-glucosamine → acyl carrier protein + H+ + UDP-2,3-bis(3-hydroxytetradecanoyl)glucosamine in the cytosol. UDP-3-O-(3-hydroxymyristoyl)glucosamine acyltransferase (EC 2.3.1.191), encoded by HMPREF1205_RS20815.
- 2,3-Bis(3-hydroxytetradecanoyl)-beta-D-glucosaminyl 1-phosphate + UDP-2,3-bis(3-hydroxytetradecanoyl)glucosamine → H+ + Lipid A Disaccharide + UDP in the cytosol. Lipid A disaccaride synthase (EC 2.4.1.182), encoded by HMPREF1205_RS09335 or WP_005818336.1 or HMPREF1205_RS21435.
- ATP + Lipid A Disaccharide → ADP + H+ + 2,3,23-Tetrakis(beta-hydroxymyristoyl)-D-glucosaminyl-1,6-beta-D-glucosamine 1,4-bisphosphate in the cytosol. Tetraacyldisaccharide 4kinase (EC 2.7.1.130), encoded by WP_005821381.1 or HMPREF1205_RS09265.
- H2O + UDP-2,3-bis(3-hydroxytetradecanoyl)glucosamine → 2 H+ + 2,3-Bis(3-hydroxytetradecanoyl)-beta-D-glucosaminyl 1-phosphate + UMP in the cytosol. UDP-sugar hydrolase (EC 3.6.1.45), encoded by HMPREF1205_RS01720.

Genes: HMPREF1205_RS07040, WP_005777647.1, HMPREF1205_RS14225, WP_005775482.1, HMPREF1205_RS21425, WP_005807661.1, HMPREF1205_RS10125, HMPREF1205_RS20300, HMPREF1205_RS09335, WP_005818336.1, HMPREF1205_RS21435, HMPREF1205_RS14410, HMPREF1205_RS06730, HMPREF1205_RS19200, WP_005821381.1, HMPREF1205_RS09265, HMPREF1205_RS20815, WP_005775630.1, HMPREF1205_RS01720